Valine, leucine and isoleucine degradation in an organism or community that the file does not name
Subsystem of 23973 (SBRG/Pseudomonas_putida_GEMs), a genome-scale metabolic model of an organism or community that the file does not name. It holds 10 reactions and 7 genes.
The model file names no subsystems; reactions are grouped by the subsystem or pathway that their identifiers have in BiGG, VMH, KEGG or MetaCyc, so a group may be only a fragment of its pathway.

reaction | equation | compartment | EC | gene rule | PMID
3 hydroxyacyl CoA dehydratase 3 hydroxyisobutyryl CoA mitochondria | 2-Methylprop-2-enoyl-CoA + H2O → (S)-3-Hydroxyisobutyryl-CoA | cytosol | 4.2.1.17 | - | -
methylcrotonoyl CoA carboxylase | 3-Methylbut-2-enoyl-CoA + ATP + Bicarbonate → 3-Methylglutaconyl-CoA + ADP + H+ + Phosphate | cytosol | 6.4.1.4 | PP_4065 and PP_4067 | -
methylglutaconyl CoA hydratase | 3-Methylglutaconyl-CoA + H2O → Hydroxymethylglutaryl CoA | cytosol | 4.2.1.18 | PP_4066 | -
2 oxoisovalerate dehydrogenase acylating 4 methyl 2 oxopentaoate | 4-Methyl-2-oxopentanoate + CoA + NAD+ ⇌ CO2 + Isovaleryl-CoA + NADH | cytosol | 1.2.1.25 | PP_4401 and PP_4402 and PP_4403 and PP_4404 | -
2 oxoisovalerate dehydrogenase acylating 3 methyl 2 oxobutanoate | 3-Methyl-2-oxobutanoate + CoA + NAD+ → CO2 + Isobutyryl-CoA + NADH | cytosol | 1.2.1.25 | PP_4401 and PP_4402 and PP_4403 and PP_4404 | -
2 oxoisovalerate dehydrogenase acylating 3 methyl 2 oxopentanoate | (S)-3-Methyl-2-oxopentanoate + CoA + NAD+ → 2-Methylbutanoyl-CoA + CO2 + NADH | cytosol | 1.2.1.25 | PP_4401 and PP_4402 and PP_4403 and PP_4404 | -
acyl CoA dehydrogenase 2 Methyl butanoyl CoA | 2-Methylbutanoyl-CoA + FAD → Trans-2-Methylbut-2-enoyl-CoA + FADH2 | cytosol | 1.3.99.2 | - | -
2 Methylprop 2 enoyl CoA 2 Methylbut 2 enoyl CoA | Trans-2-Methylbut-2-enoyl-CoA + H2O → (S)-3-Hydroxy-2-methylbutyryl-CoA | cytosol | 4.2.1.17 | - | -
3 hydroxyacyl CoA dehydrogenase 2 Methylacetoacetyl CoA | (S)-3-Hydroxy-2-methylbutyryl-CoA + NAD+ ⇌ 2-Methyl-3-acetoacetyl-CoA + H+ + NADH | cytosol | 1.1.1.35 | - | -
2 Methylacetyl CoA thiolase | 2-Methyl-3-acetoacetyl-CoA + CoA → Acetyl-CoA + Propanoyl-CoA | cytosol | 2.3.1.16 | - | -

Genes: PP_4065, PP_4067, PP_4066, PP_4401, PP_4402, PP_4403, PP_4404